# Cardiolipin Biosynthesis CL(20:2(11Z,14Z)/20:4(5Z,8Z,11Z,14Z)/22:6(4Z,7Z,10Z,13Z,16Z,19Z)/22:6(4Z,7Z,10Z,13Z,16Z,19Z)) (SMP0335902)

Organism: Mus musculus
Category: Metabolite Pathway / Metabolic

## Summary
Cardiolipin (CL) is an important component of the inner mitochondrial membrane where it constitutes about 20% of the total lipid composition. It is essential for the optimal function of numerous enzymes that are involved in mitochondrial energy metabolism (Wikipedia). Cardiolipin biosynthesis occurs mainly in the mitochondria, but there also exists an alternative synthesis route for CDP-diacylglycerol that takes place in the endoplasmic reticulum. This second route may supplement this pathway. All membrane-localized enzymes are coloured dark green in the image. First, dihydroxyacetone phosphate (or glycerone phosphate) from glycolysis is used by the cytosolic enzyme glycerol-3-phosphate dehydrogenase [NAD(+)] to synthesize sn-glycerol 3-phosphate. Second, the mitochondrial outer membrane enzyme glycerol-3-phosphate acyltransferase esterifies an acyl-group to the sn-1 position of sn-glycerol 3-phosphate to form 1-acyl-sn-glycerol 3-phosphate (lysophosphatidic acid or LPA). Third, the enzyme 1-acyl-sn-glycerol-3-phosphate acyltransferase converts LPA into phosphatidic acid (PA or 1,2-diacyl-sn-glycerol 3-phosphate) by esterifying an acyl-group to the sn-2 position of the glycerol backbone. PA is then transferred to the inner mitochondrial membrane to continue cardiolipin synthesis. Fourth, magnesium-dependent phosphatidate cytidylyltransferase catalyzes the conversion of PA into CDP-diacylglycerol. Fifth, CDP-diacylglycerol--glycerol-3-phosphate 3-phosphatidyltransferase synthesizes phosphatidylglycerophosphate (PGP). Sixth, phosphatidylglycerophosphatase and protein-tyrosine phosphatase dephosphorylates PGP to form phosphatidylglycerol (PG). Last, cardiolipin synthase catalyzes the synthesis of cardiolipin by transferring a phosphatidyl group from a second CDP-diacylglycerol to PG. It requires a divalent metal cation cofactor.

## Reactions among these elements
1. Dihydroxyacetone phosphate + NADH => Glycerol 3-phosphate + NAD; enzyme: Glycerol-3-phosphate dehydrogenase [NAD(+)], cytoplasmic (Gpd1)
2. Eicosadienoyl-CoA + Glycerol 3-phosphate => Coenzyme A + LysoPA(20:2(11Z,14Z)/0:0); enzyme: Glycerol-3-phosphate acyltransferase (Gpam)
3. LysoPA(20:2(11Z,14Z)/0:0) + Arachidonyl-CoA => Coenzyme A + PA(20:2(11Z,14Z)/20:4(5Z,8Z,11Z,14Z)); enzyme: 1-Acyl-sn-glycerol-3-phosphate acyltransferase epsilon

## Proteins
Glycerol-3-phosphate dehydrogenase [NAD(+)], cytoplasmic (Gpd1, P13707); Glycerol-3-phosphate dehydrogenase [NAD(+)], cytoplasmic (Gpd1, Q5DTS5); 1-Acyl-sn-glycerol-3-phosphate acyltransferase epsilon (Agpat5, Q9D1E8); 1-acyl-sn-glycerol-3-phosphate acyltransferase epsilon (Agpat5, Q8CGN6); Phosphatidate cytidylyltransferase 2 (Cds2, Q99L43); Phosphatidate cytidylyltransferase 2 (Cds2, Q6NSU1); CDP-diacylglycerol--glycerol-3-phosphate 3-phosphatidyltransferase, mitochondrial (Pgs1, Q8BHF7); CDP-diacylglycerol--glycerol-3-phosphate 3-phosphatidyltransferase, mitochondrial (Pgs1, Q8R4R7); Phosphatidylglycerophosphatase and protein-tyrosine phosphatase 1 (Ptpmt1, Q66GT5); Phosphatidylglycerophosphatase and protein-tyrosine phosphatase 1 (Ptpmt1, Q9D622); Glycerol-3-phosphate acyltransferase; Cardiolipin synthase

## Genes in the diagram
Gpam, Crls1

## Metabolites
Arachidonyl-CoA; CDP-DG(22:6(4Z,7Z,10Z,13Z,16Z,19Z)/22:6(4Z,7Z,10Z,13Z,16Z,19Z)); Coenzyme A; Cytidine monophosphate; Cytidine triphosphate; Dihydroxyacetone phosphate; Eicosadienoyl-CoA; Glycerol 3-phosphate; Hydrogen Ion; LysoPA(20:2(11Z,14Z)/0:0); NAD; NADH; PA(20:2(11Z,14Z)/20:4(5Z,8Z,11Z,14Z)); PG(16:0/16:0); Phosphate; Pyrophosphate; Water

## References
PMID 3027100, PMID 3755721, PMID 3015943, PMID 1721057, PMID 16682971, PMID 16141072